A KEGG organism pathway
Organism: Campylobacter hyointestinalis (Prokaryotes > Bacteria > Campylobacterota > Campylobacter)
The steps and any description are KEGG's general ones. This genome's genes are matched to them by orthology.

## Reactions
* 2-Hydroxymuconate <=> gamma-Oxalocrotonate (R03966, EC 5.3.2.6). Catalysed by 4-oxalocrotonate tautomerase: CHH_0298, CHH_1513.
* 2-Hydroxy-5-methyl-cis,cis-muconate <=> 2-Oxo-5-methyl-cis-muconate (R05389, EC 5.3.2.6). Catalysed by 4-oxalocrotonate tautomerase: CHH_0298, CHH_1513.
* 2-Carboxy-2,5-dihydro-5-oxofuran-2-acetate => 2-Oxo-2,3-dihydrofuran-5-acetate. 2-Carboxy-2,5-dihydro-5-oxofuran-2-acetate <=> 2-Oxo-2,3-dihydrofuran-5-acetate + CO2 (R03470, EC 4.1.1.44). Catalysed by 4-carboxymuconolactone decarboxylase: CHH_1758.
* Phenol => 4-Hydroxybenzoate. 4-Hydroxybenzoate <=> Phenol + CO2 (R01238, EC 4.1.1.61). Catalysed by flavin prenyltransferase: ubiX (CHH_1651).

This pathway is Degradation of aromatic compounds - Campylobacter hyointestinalis.
KEGG pathway chyo01220
Class: Pathway map
